Energy Metabolism in an organism or community that the file does not name
Subsystem of GCF_001718855.1 (allons42/eBiota), a genome-scale metabolic model of an organism or community that the file does not name. It holds 11 reactions and 9 genes.
The model file names no subsystems; reactions are grouped by the subsystem or pathway that their identifiers have in BiGG, VMH, KEGG or MetaCyc, so a group may be only a fragment of its pathway.

reaction | equation | compartment | EC | gene rule | PMID
Quinon:iron(III) oxidoreductase | 2 Fe3+ [extracellular space] + Ubiquinol [cytosol] -> 2 Fe2+ [extracellular space] + 2 H+ [extracellular space] + Ubiquinone [cytosol] | several | - | - | -
NADH dehydrogenase | 3 H+ [cytosol] + NADH [cytosol] + Ubiquinone [cytosol] -> NAD+ [cytosol] + 2 H+ [extracellular space] + Ubiquinol [cytosol] | several | - | WP_010091195.1 | -
Cytochrome-c oxidase (2 protons translocated) periplasm | 4 H+ [cytosol] + 0.5 O2 [cytosol] + 2 Ferrocytochrome C [cytosol] -> H2O [cytosol] + 2 H+ [periplasm] + 2 Ferricytochrome c [cytosol] | several | 1.9.3.1 | WP_069271216.1 | -
Menaquinone cytochrome oxidoreductase (periplasmic) 3 proton translocated / 2e- | H+ [cytosol] + Menaquinol 8 [cytosol] + 2 Ferricytochrome c [cytosol] -> Menaquinone 8 [cytosol] + 3 H+ [periplasm] + 2 Ferrocytochrome C [cytosol] | several | - | WP_060114507.1 | -
Menaquinone:FAD oxidoreductase | FADH2 + Menaquinone 8 -> FAD + Menaquinol 8 | cytosol | - | WP_069271603.1 or WP_069271604.1 or (WP_069271603.1 and WP_069271604.1) | -
Periplasmic Cytochromes Intracellular cytochrome electron transfer (proton coupled, 1 H+ in) | H+ [cytosol] + Ferricytochrome c [cytosol] + Periplasmic cytochromes c type - reduced [periplasm] -> H+ [periplasm] + Ferrocytochrome C [cytosol] + Periplasmic cytochromes c type oxidized [periplasm] | several | - | WP_069270342.1 | -
Ferredoxin NADH linked hydrogenase | 3 H+ + NADH + Ferredoxin (reduced form 4:2) -> 2 H2 + NAD+ + Ferredoxin (oxidized form 4:2) | cytosol | - | WP_010090546.1 and WP_059773455.1 | -
Ferredoxin NADPH linked hydrogenase | 2 H2 + NADP+ + Ferredoxin (oxidized form 4:2) <-> 3 H+ + NADPH + Ferredoxin (reduced form 4:2) | cytosol | - | WP_010090546.1 and WP_059773455.1 | -
NAD:FAD oxidoreductase | FADH2 + 2 NAD+ + Ferredoxin (reduced form 4:2) <-> FAD + 2 NADH + Ferredoxin (oxidized form 4:2) | cytosol | - | WP_069271603.1 | -
Rubredoxin oxidoreductase | NADH + 2 Rubredoxin oxidized -> H+ + NAD+ + 2 Rubredoxin reduced | cytosol | - | WP_004186709.1 | -
Rubredoxin oxygen reductase | 4 H+ + O2 + 4 Rubredoxin reduced -> 2 H2O + 4 Rubredoxin oxidized | cytosol | - | WP_004186709.1 | -

Genes: WP_069271216.1, WP_060114507.1, WP_069271603.1, WP_069271604.1, WP_010090546.1, WP_059773455.1, WP_010091195.1, WP_069270342.1, WP_004186709.1